426430.24 (emmamglass/PATHGENN): One carbon pool by folate
Organism: Staphylococcus aureus subsp. aureus str. Newman
13 reactions and 11 genes.
The model file names no subsystems; reactions are grouped by the subsystem or pathway that their identifiers have in BiGG, VMH, KEGG or MetaCyc, so a group may be only a fragment of its pathway.
Gene identifiers with a prefix, such as lpil:LIP_0154, appear to be sequence matches in KEGG and can belong to other species.

1. 5-Formyltetrahydrofolate Cyclo-Ligase (rxn32228_c), EC 6.3.3.2
   5-Formyltetrahydrofolate + ATP => 5-10-Methenyltetrahydrofolate + ADP + Phosphate  (cytosol)
   Genes: lpil:LIP_0154 or rum:CK1_06990 or sac:SACOL1607

2. Methenyltetrahydrofolate Cyclohydrolase (rxn35246_c), EC 3.5.4.9
   H+ + 10-Formyltetrahydrofolate <=> H2O + 5-10-Methenyltetrahydrofolate  (cytosol)
   Genes: sam:MW0946

3. Methylenetetrahydrofolate Dehydrogenase (Nadp+) (rxn32777_c), EC 1.5.1.5
   NADPH + 5-10-Methenyltetrahydrofolate <=> NADP + 5-10-Methylenetetrahydrofolate  (cytosol)
   Genes: sam:MW0946

4. N2-Formyl-N1-(5-phospho-D-ribosyl)glycinamide formyltransferase (rxn35343_c), EC 2.1.2.2
   2 H+ + Tetrahydrofolate + N-Formyl-GAR <=> H2O + 5-10-Methenyltetrahydrofolate + GAR  (cytosol)
   Genes: sac:SACOL1081

5. RXN-6321 (rxn24149_c), EC 2.1.2.10
   H+ + 5-Formyltetrahydrofolate => H2O + 5-10-Methenyltetrahydrofolate  (cytosol)
   Genes: sau:SA1367

6. Formate--Tetrahydrofolate Ligase (rxn31923_c), EC 6.3.4.3
   ATP + Formate + Tetrahydrofolate <=> 10-Formyltetrahydrofolate + ADP + Phosphate  (cytosol)
   Genes: saa:SAUSA300_1678

7. 10-Formyltetrahydrofolate:L-methionyl-tRNA N-formyltransferase (rxn30128_c), EC 2.1.2.9
   L-Methionyl-tRNA + 10-Formyltetrahydrofolate <=> N-Formylmethionyl-tRNA + H+ + Tetrahydrofolate  (cytosol)
   Genes: eat:EAT1b_2867 or esi:Exig_1926 or sac:SACOL1228

8. 5,6,7,8-Tetrahydrofolate:Nadp+ Oxidoreductase (rxn12649_c), EC 1.5.1.3
   Folate + 2 NADPH + 2 H+ <=> 2 NADP + Tetrahydrofolate  (cytosol)
   Genes: sau:SA1259

9. 5,6,7,8-tetrahydrofolate:NADP+ oxidoreductase (rxn30104_c), EC 1.5.1.3
   NADP + Tetrahydrofolate <=> NADPH + H+ + Dihydrofolate  (cytosol)
   Genes: sau:SA1259

10. Dihydrofolate:NAD+ oxidoreductase (rxn01601_c), EC 1.5.1.3
   NAD + Dihydrofolate <=> NADH + H+ + Folate  (cytosol)
   Genes: sau:SA1259

11. 5,6,7,8-Tetrahydrofolate:NAD+ oxidoreductase (rxn14120_c), EC 1.5.1.3
   2 NAD + Tetrahydrofolate <=> 2 NADH + 2 H+ + Folate  (cytosol)
   Genes: sau:SA1259

12. Dihydrofolate:NADP+ oxidoreductase (rxn01602_c), EC 1.5.1.3
   NADP + Dihydrofolate <=> NADPH + H+ + Folate  (cytosol)
   Genes: sau:SA1259

13. 5,6,7,8-Tetrahydrofolate:NAD+ oxidoreductase (rxn32434_c), EC 1.5.1.3
   NADH + H+ + Dihydrofolate <=> NAD + Tetrahydrofolate  (cytosol)
   Genes: sau:SA1259

Genes: saa:SAUSA300_1678, lpil:LIP_0154, rum:CK1_06990, sac:SACOL1607, sau:SA1259, sam:MW0946, eat:EAT1b_2867, esi:Exig_1926, sac:SACOL1228, sac:SACOL1081, sau:SA1367